# Cardiolipin Biosynthesis CL(14:1(11Z)/16:1(9Z)/16:1(9Z)/20:1(11Z)) (PW010174)

Organism: Saccharomyces cerevisiae S288C
Source: YMDB

## Reactions of these enzymes among the pathway's metabolites
1. PA(14:1(11Z)/16:1(9Z)) + Hydrogen Ion + Cytidine triphosphate => Pyrophosphate + CDP-DG(14:1(11Z)/16:1(9Z)); enzyme: Phosphatidate cytidylyltransferase (CDS1), Phosphatidate cytidylyltransferase, mitochondrial (TAM41)
2. CDP-DG(14:1(11Z)/16:1(9Z)) + Glycerol 3-phosphate => PGP(14:1(11Z)/16:1(9Z)) + Hydrogen Ion + Cytidine monophosphate; enzyme: CDP-diacylglycerol--glycerol-3-phosphate 3-phosphatidyltransferase (PGS1)
3. PGP(14:1(11Z)/16:1(9Z)) + Water => Phosphate + PG(14:1(11Z)/16:1(9Z)); enzyme: Phosphatidylglycerophosphatase GEP4, mitochondrial (GEP4)
4. PG(14:1(11Z)/16:1(9Z)) + CDP-DG(16:1(9Z)/20:1(11Z)) => Cytidine monophosphate + Hydrogen Ion + CL(14:1(11Z)/16:1(9Z)/16:1(9Z)/20:1(11Z)); enzyme: Cardiolipin synthase (CRD1)
5. CL(14:1(11Z)/16:1(9Z)/16:1(9Z)/20:1(11Z)) => 1-MLCL(0:0/16:0/16:0/16:0); enzyme: Cld1p (N1P9W4)
6. 2-MLCL(16:0/16:0/16:0/0:0) => CL(14:1(11Z)/16:1(9Z)/16:1(9Z)/20:1(11Z)); enzyme: Taz1p (N1NWI7)

## Proteins
Probable 1-acyl-sn-glycerol-3-phosphate acyltransferase (SLC1, YDL052C, P33333); Glycerol-3-phosphate O-acyltransferase 1 (GPT1, YBL011W, P32784); Glycerol-3-phosphate O-acyltransferase 2 (GPT2, YKR067W, P36148); Lysophospholipid acyltransferase (ALE1, YOR175C, Q08548); CDP-diacylglycerol--glycerol-3-phosphate 3-phosphatidyltransferase (PGS1, YCL004W, P25578); Phosphatidate cytidylyltransferase (CDS1, YBR029C, P38221); Cardiolipin synthase (CRD1, YDL142C, Q07560); Lipase 5 (TGL5, YOR081C, Q12043); Lipase 4 (TGL4, YKR089C, P36165); Phosphatidylglycerophosphatase GEP4, mitochondrial (GEP4, YHR100C, P38812); Taz1p (N1NWI7); Cld1p (N1P9W4); Mitochondrial distribution and morphology protein 35 (MDM35, YKL053C-A, O60200); Mitochondrial distribution and morphology protein 10 (MDM10, YAL010C, P18409); Maintenance of mitochondrial morphology protein 1 (MMM1, YLL006W, P41800); Mitochondrial distribution and morphology protein 34 (MDM34, YGL219C, P53083); Phosphatidate cytidylyltransferase, mitochondrial (TAM41, YGR046W, P53230); Protein UPS1, mitochondrial (UPS1, YLR193C, Q05776); Lysophosphatidic acid:oleoyl-CoA acyltransferase 1 (LOA1, YPR139C, Q06508); Mitochondrial distribution and morphology protein 12 (MDM12, YOL009C, Q92328)

## Metabolites
Coenzyme A; Glycerol 3-phosphate; Pyrophosphate; LPA(16:0/0:0); Cytidine triphosphate; Palmityl-CoA; Dihydroxyacetone phosphate; Cytidine monophosphate; NADPH; NADP; hexadec-2-enoyl-CoA; palmitoyl-CoA; hydron; water; phosphate; PA(16:0/16:1(9Z)); CL(14:1(11Z)/16:1(9Z)/16:1(9Z)/20:1(11Z)); 1-MLCL(0:0/16:0/16:0/16:0); 2-MLCL(16:0/16:0/16:0/0:0); CDP-DG(14:1(11Z)/16:1(9Z)); CDP-DG(16:1(9Z)/20:1(11Z)); PA(14:1(11Z)/16:1(9Z)); PGP(14:1(11Z)/16:1(9Z)); PG(14:1(11Z)/16:1(9Z)); Glycerone phosphate